Bifidobacterium shunt in Bacteroides ovatus
Subsystem of Generated by homology with MetaCyc database (JunGeng/Microbiota-D3), a genome-scale metabolic model of Bacteroides ovatus. It holds 11 reactions and 13 genes.

- ATP + D-Glucose → ADP + D-glucose-6-phosphate + H+ in the system. glucokinase;alpha-D-glucopyranose 6-kinase;ATP:D-glucose 6-phosphotransferase;hexokinase (EC 2.7.1.1, 2.7.1.2), encoded by Bovatus_RS11830 [WP_004298983.1] or Bovatus_RS23810 [WP_004302184.1]. Rhea 17825; KEGG R01786, R00299.
- D-glucose-6-phosphate ⇌ beta-D-fructofuranose 6-phosphate in the system. phosphohexose isomerase;phosphoglucose isomerase;glucose-6-phosphate isomerase;Glucose-6-phosphate isomerase;glucose 6-phosphate isomerase (EC 5.3.1.9), encoded by Bovatus_RS10660 [WP_004299377.1]. Rhea 11819; KEGG R00771.
- D-glyceraldehyde 3-phosphate + NAD+ + phosphate ⇌ 3-phospho-D-glyceroyl-phosphate + NADH + H+ in the system. glyceraldehyde-3-phosphate dehydrogenase;NAD-dependent glyceraldehyde-3-phosphate dehydrogenase;NAD+-dependent glyceraldehyde-3-phosphate dehydrogenase;glyceraldehyde 3-phosphate dehydrogenase (EC 1.2.1.12), encoded by gap [WP_004301776.1]. Rhea 10303; KEGG R01061.
- ATP + 3-phospho-D-glycerate ⇌ ADP + 3-phospho-D-glyceroyl-phosphate in the system. phosphoglycerate kinase;3-phosphoglycerate kinase (EC 2.7.2.3), encoded by Bovatus_RS08545 [WP_004300866.1]. Rhea 14804; KEGG R01512.
- acetate + ATP ⇌ acetyl phosphate + ADP in the system. acetate kinase (EC 2.7.2.1), encoded by Bovatus_RS18490 [WP_004299738.1]. Rhea 11355; KEGG R00315.
- 2-phospho-D-glycerate ⇌ 3-phospho-D-glycerate in the system. 2,3-bisphosphoglycerate-independent phosphoglycerate mutase;2,3-bisphosphoglycerate-dependent phosphoglycerate mutase;cofactor-independent phosphoglycerate mutase (EC 5.4.2.12), encoded by gpmI [WP_004298240.1] or Bovatus_RS11580 [WP_004323558.1]. Rhea 15904; KEGG R01518.
- 2-phospho-D-glycerate ⇌ phosphoenolpyruvate + H2O in the system. enolase;phosphoglycerate enolase;phosphopyruvate hydratase (EC 4.2.1.11), encoded by eno [WP_004302046.1]. Rhea 10167; KEGG R00658.
- ADP + phosphoenolpyruvate + H+ → ATP + pyruvate in the system. pyruvate kinase (EC 2.7.1.40), encoded by pyk [WP_004296524.1]. Rhea 18157; KEGG R00200.
- Sedoheptulose7-phosphate + D-glyceraldehyde 3-phosphate ⇌ ribose-5-phosphate + D-xylulose 5-phosphate in the system. transketolase;sedoheptulose-7-phosphate:D-glyceraldehyde-3-phosphate glycoaldehyde transferase (EC 2.2.1.1), encoded by Bovatus_RS00995 [WP_004297449.1]. Rhea 10511; KEGG R01641.
- ribose-5-phosphate ⇌ D-ribulose 5-phosphate in the system. ribose-5-phosphate isomerase;ribose-5-phosphate isomerase A;ribose 5-phosphate isomerase (EC 5.3.1.6), encoded by rpiB [WP_004297448.1]. Rhea 14660; KEGG R01056.
- D-ribulose 5-phosphate ⇌ D-xylulose 5-phosphate in the system. ribulose-phosphate 3-epimerase;ribulose phosphate 3-epimerase;pentose-5-phosphate 3-epimerase (EC 5.1.3.1), encoded by rpe [WP_004297307.1]. Rhea 13680; KEGG R01529.